One subsystem of reduced_model_S23 (LewisLabUCSD/iCHO3K), a genome-scale metabolic model of an organism or community that the file does not name: 5 reactions and 9 genes.

- h2o + hyaluronan → d-glucuronate + hyaluronan degradation product 1 in the lysosome. beta-glucuronidase, lysosomal, encoded by Gusb or Hyal3.
- h2o + hyaluronan degradation product 1 → n-acetyl-d-glucosamine + hyaluronan biosynthesis, precursor 1 in the lysosome. beta-N-acetylhexosaminidase, lysosomal, encoded by Hexa or (Hexa and LOC100756663 and LOC100756951 and LOC100766960).
- 2 h2o + hyaluronan biosynthesis, precursor 1 → n-acetyl-d-glucosamine + d-glucuronate in the lysosome. beta-glucuronidase, lysosomal, encoded by Gusb.
- udp-d-glucuronate [cytosol] + udp-n-acetyl-d-glucosamine [cytosol] → 2 H+ [cytosol] + 2 udp c9h11n2o12p2 [cytosol] + hyaluronan biosynthesis, precursor 1 [extracellular space]. hyaluronan synthase, encoded by Has2 or Has3 or LOC113833756.
- udp-d-glucuronate [cytosol] + udp-n-acetyl-d-glucosamine [cytosol] + hyaluronan biosynthesis, precursor 1 [extracellular space] → 2 H+ [cytosol] + 2 udp c9h11n2o12p2 [cytosol] + hyaluronan [extracellular space]. hyaluronan synthase, encoded by Has2 or Has3 or LOC113833756.

Genes: Gusb, Hyal3, Has2, Has3, LOC113833756, Hexa, LOC100756663, LOC100756951, LOC100766960

Subsystem: HYALURONAN METABOLISM